Sulfur metabolism in Buchnera aphidicola str. G002 (Myzus persicae)
Subsystem of KBase model GCF_000521565.1, a genome-scale metabolic model of Buchnera aphidicola str. G002 (Myzus persicae). It holds 3 reactions and 3 genes.
The model file names no subsystems; reactions are grouped by the subsystem or pathway that their identifiers have in BiGG, VMH, KEGG or MetaCyc, so a group may be only a fragment of its pathway.

1. AMP,sulfite:thioredoxin-disulfide oxidoreductase(adenosine-5'-phosphosulfate-forming), EC 1.8.4.10
   APS + trdrd -> AMP + H+ + Sulfite + trdox  (cytosol)
   Genes: BUMPG002_RS02170

2. hydrogen-sulfide:NADP+ oxidoreductase, EC 1.8.1.2, 1.8.2.2
   3 H2O + 3 NADP + H2S <-> 3 NADPH + 3 H+ + Sulfite  (cytosol)
   Genes: BUMPG002_RS02180 and BUMPG002_RS02175

3. adenosine 3',5'-bisphosphate,sulfite:oxidized-thioredoxin oxidoreductase (3'-phosphoadenosine-5'-phosphosulfate -forming), EC 1.8.4.8
   3-phosphoadenylylsulfate + trdrd -> Adenosine 3-5-bisphosphate + H+ + Sulfite + trdox  (cytosol)
   Genes: BUMPG002_RS02170

Genes: BUMPG002_RS02170, BUMPG002_RS02180, BUMPG002_RS02175